# Exopolysaccharide biosynthesis - Streptomyces sp. PAMC 26508
KEGG pathway strp00543
Organism: Streptomyces sp. PAMC 26508 (Prokaryotes > Bacteria > Actinomycetota > Streptomyces)
Derived from the reference map by orthology, which does not show that the pathway is active here.
Class: Metabolism > Glycan biosynthesis and metabolism

Extracellular polysaccharides or exopolysaccharides (EPS) are diverse macromolecules synthesized by microorganisms and secreted into the surrounding environment. Major parts of biofilms for bacterial communities are formed by exopolysaccharides, such as colonic acid, alginate, Psl polysaccharide, poly-N-acetyl-glucosamine and vibrio polysaccharide. Other examples of EPSs include amylovoran and stewartan in plant-pathogenic bacteria, as well as industrially used xanthan.

Genes
  F750_5519: hypothetical protein [K03208]
  F750_4865: undecaprenyl-phosphate N-acetylglucosaminyl 1-phosphate transferase [K02851; EC 2.7.8.33, 2.7.8.35]
  F750_0355: serine acetyltransferase [K00640; EC 2.3.1.30]
